Lysine biosynthesis in Ligilactobacillus salivarius
Subsystem of Lactobacillus salivarius strain gul2 (Tjmoutinho/Lactobacillus), a genome-scale metabolic model of Ligilactobacillus salivarius. It holds 7 reactions and 4 genes.
The model file names no subsystems; reactions are grouped by the subsystem or pathway that their identifiers have in BiGG, VMH, KEGG or MetaCyc, so a group may be only a fragment of its pathway.

- H2O + N-acetyl-LL-2,6-diaminopimelate <=> Acetate + LL-2,6-Diaminopimelate in the cytosol. N6-Acetyl-LL-2,6-diaminoheptanedioate amidohydrolase (EC 3.5.1.47), encoded by 1624__SBML_DOT8SBML_DOT__peg_._33.
- LL-2,6-Diaminopimelate <=> meso-2,6-Diaminopimelate in the cytosol. LL-2,6-Diaminoheptanedioate 2-epimerase (EC 5.1.1.7), encoded by 1624__SBML_DOT8SBML_DOT__peg_._356.
- H+ + meso-2,6-Diaminopimelate <=> CO2 + L-Lysine in the cytosol. meso-2,6-diaminoheptanedioate carboxy-lyase (L-lysine-forming) (EC 4.1.1.20), encoded by 1624__SBML_DOT8SBML_DOT__peg_._496.
- ATP + meso-2,6-Diaminopimelate + UDP-N-acetylmuramoyl-L-alanyl-D-glutamate => ADP + Phosphate + H+ + UDP-N-acetylmuramoyl-L-alanyl-D-gamma-glutamyl-meso-2-6-diaminopimelate in the cytosol. UDP-N-acetylmuramoyl-L-alanyl-D-glutamate:(L)-meso-2,6-diaminoheptanedioate gamma-ligase (ADP-forming) (EC 6.3.2.13), no gene assigned.
- ATP + Ala-Ala + UDP-N-acetylmuramoyl-L-alanyl-D-gamma-glutamyl-meso-2-6-diaminopimelate => ADP + Phosphate + H+ + UDP-N-acetylmuramoyl-L-alanyl-D-glutamyl-6-carboxy-L-lysyl-D-alanyl- D-alanine in the cytosol. UDP-N-acetylmuramoyl-L-alanyl-D-glutamyl-meso-2,6-diaminoheptanedioate:D-alanyl-D-alanine ligase(ADP-forming) (EC 6.3.2.10, 6.3.2.15), no gene assigned.
- L-2-Amino-6-oxopimelate => H2O + H+ + tetrahydrodipicolinate in the cytosol. rxn03012 (EC 3.5.99.-), no gene assigned.
- H2O + Acetyl-CoA + tetrahydrodipicolinate <=> CoA + L-2-Acetamido-6-oxopimelate in the cytosol. Acetyl-CoA:L-2,3,4,5-tetrahydrodipicolinate N2-acetyltransferase (EC 2.3.1.89), encoded by 1624__SBML_DOT8SBML_DOT__peg_._32.